One subsystem of phaeogem Ectocarpus sp3 FEMALE, a genome-scale metabolic model of Ectocarpus: 4 reactions and 17 genes.

- GMP + H2O => guanosine + phosphate in the cytosol. Guanosine 5'-monophosphate phosphohydrolase, encoded by (Ecto_sp3_F_contig5220_12825_1) or (Ecto_sp3_F_contig5520_13272_1) or (Ecto_sp3_F_contig44_11456_1) or (Ecto_sp3_F_contig1047_479_1) or (Ecto_sp3_F_contig10990_877_1) or (Ecto_sp3_F_contig6122_14126_1) or (Ecto_sp3_F_contig39968_10769_1) or (Ecto_sp3_F_contig27984_8342_1 and Ecto_sp3_F_contig8900_17072_1) or (Ecto_sp3_F_contig1006_155_1) or (Ecto_sp3_F_contig25_7533_1).
- guanosine + phosphate <=> guanine + α-D-ribose-1-phosphate in the cytosol. guanosine:orthophosphate ribosyltransferase, encoded by Ecto_sp3_F_contig44091_11476_1.
- H+ + H2O + guanine => ammonium + xanthine in the cytosol. Guanine aminohydrolase, encoded by (Ecto_sp3_F_contig7085_15180_1) or (Ecto_sp3_F_contig37251_10303_1).
- xanthine + NAD+ + H2O <=> urate + NADH + H+ in the cytosol. xanthine:NAD+ oxidoreductase, encoded by (Ecto_sp3_F_contig1530_3701_1) or (Ecto_sp3_F_contig4678_11943_1) or (Ecto_sp3_F_contig4678_11943_1 and Ecto_sp3_F_contig33761_9645_1).

Genes: Ecto_sp3_F_contig7085_15180_1, Ecto_sp3_F_contig37251_10303_1, Ecto_sp3_F_contig5220_12825_1, Ecto_sp3_F_contig5520_13272_1, Ecto_sp3_F_contig44_11456_1, Ecto_sp3_F_contig1047_479_1, Ecto_sp3_F_contig10990_877_1, Ecto_sp3_F_contig6122_14126_1, Ecto_sp3_F_contig39968_10769_1, Ecto_sp3_F_contig27984_8342_1, Ecto_sp3_F_contig8900_17072_1, Ecto_sp3_F_contig1006_155_1, Ecto_sp3_F_contig25_7533_1, Ecto_sp3_F_contig44091_11476_1, Ecto_sp3_F_contig1530_3701_1, Ecto_sp3_F_contig4678_11943_1, Ecto_sp3_F_contig33761_9645_1

Subsystem: guanosine nucleotides degradation III